Path2Models BMID000000140351: Steroid degradation
Organism: Rhodothermus marinus (strain ATCC 43812 / DSM 4252 / R-10)
6 reactions.
The model assigns no subsystems; reactions are grouped by the KEGG pathway of their KEGG reaction, so a group may be only a fragment of its pathway. Arrows are two-way because the pipeline did not curate directions.

1. 4,5:9,10-diseco-3-hydroxy-5,9,17-trioxoandrosta-1(10),2-diene-4-oate hydrolase ( (2Z,4Z)-2-hydroxyhexa-2,4-dienoate-forming), EC 3.7.1.17
   H2O + 3-Hydroxy-5,9,17-trioxo-4,5:9,10-disecoandrosta-1(10),2-dien-4-oate <=> H(+) + 2-Hydroxy-cis-hex-2,4-dienoate + 9,17-dioxo-1,2,3,4,10,19-hexanorandrostan-5-oate  (intracellular)

2. 3,4-Dihydroxy-9,10-secoandrosta-1,3,5(10)-triene-9,17-dione:oxygen 4,5-oxidoreductase (decyclizing), EC 1.13.11.25
   H(+) + 3-Hydroxy-5,9,17-trioxo-4,5:9,10-disecoandrosta-1(10),2-dien-4-oate <=> 3,4-dihydroxy-9,10-secoandrosta-1,3,5(10)-triene-9,17-dione + dioxygen  (intracellular)

3. 3-hydroxy-9,10-secoandrosta-1,3,5(10)-triene-9,17-dione,FMNH2:oxygen oxidoreductase, EC 1.14.14.12
   H(+) + H2O + 3,4-dihydroxy-9,10-secoandrosta-1,3,5(10)-triene-9,17-dione + flavin mononucleotide <=> FMNH2 + dioxygen + 3-hydroxy-9,10-secoandrosta-1,3,5(10)-triene-9,17-dione  (intracellular)

4. R09885
   3-hydroxy-9,10-secoandrosta-1,3,5(10)-triene-9,17-dione <=> 9alpha-hydroxyandrosta-1,4-diene-3,17-dione  (intracellular)

5. androsta-1,4-diene-3,17-dione,NADH:oxygen oxidoreductase (9alpha-hydroxylating), EC 1.14.13.142
   H2O + 9alpha-hydroxyandrosta-1,4-diene-3,17-dione + NAD(+) <=> H(+) + NADH(2-) + androsta-1,4-diene-3,17-dione + dioxygen  (intracellular)

6. androstenedione:acceptor Delta1-oxidoreductase, EC 1.3.99.4
   androstenedione + an oxidized electron acceptor <=> AH2 + androsta-1,4-diene-3,17-dione  (intracellular)